Gut microbiome atlas model msp_0659: Histidine metabolism
Organism: Caecibacter massiliensis == Megasphaera hexanoica (metagenomic species pangenome msp_0659)
9 reactions.
The model file names no subsystems; reactions are grouped by the subsystem or pathway that their identifiers have in BiGG, VMH, KEGG or MetaCyc, so a group may be only a fragment of its pathway.

reaction | equation | compartment | EC | gene rule | PMID
rxn00789: 1-(5-Phospho-D-ribosyl)-ATP:pyrophosphate phosphoribosyl-transferase | ATP + PRPP => PPi + Phosphoribosyl-ATP | cytosol | 2.4.2.17 | - | -
rxn02834: Phosphoribosyl-ATP pyrophosphohydrolase | H2O + Phosphoribosyl-ATP => PPi + Phosphoribosyl-AMP | cytosol | 3.6.1.31 | - | -
rxn02835: 1-(5-phospho-D-ribosyl)-AMP 1,6-hydrolase | H2O + Phosphoribosyl-AMP <=> phosphoribosylformiminoaicar-phosphate | cytosol | 3.5.4.19 | - | -
rxn02160: L-Histidinol-phosphate phosphohydrolase | H2O + L-histidinol-phosphate => Phosphate + H+ + L-Histidinol | cytosol | 3.1.3.15 | - | -
rxn02320: 5-Amino-2-oxopentanoate:2-oxoglutarate aminotransferase | 2-Oxoglutarate + L-histidinol-phosphate <=> L-Glutamate + imidazole acetol-phosphate | cytosol | 2.6.1.9 | - | -
rxn01641: 5-Formiminotetrahydrofolate:L-glutamate N-formiminotransferase | L-Glutamate + 5-Formiminotetrahydrofolate <=> Tetrahydrofolate + N-Formimino-L-glutamate | cytosol | 2.1.2.5 | - | -
rxn02853: Imidazole acetaldehyde:NAD+ oxidoreductase | H2O + NAD + Imidazole acetaldehyde => NADH + 2 H+ + 4-Imidazoleacetate | cytosol | 1.2.1.3 | - | -
rxn03135: Imidazole-glycerol-3-phosphate synthase | L-Glutamine + phosphoribulosylformimino-AICAR-phosphate => L-Glutamate + H+ + D-erythro-imidazol-glycerol-phosphate + AICAR | cytosol | 2.4.2.-, 4.1.3.-, 4.3.2.10 | - | -
rxn02473: D-erythro-1-(Imidazol-4-yl)glycerol 3-phosphate hydro-lyase | D-erythro-imidazol-glycerol-phosphate => H2O + imidazole acetol-phosphate | cytosol | 4.2.1.19 | - | -